Sphingolipid metabolism in Cutibacterium acnes HL038PA1
Subsystem of AGORA2 Cutibacterium acnes HL038PA1, a genome-scale metabolic model of Cutibacterium acnes HL038PA1, version 2.01. It holds 8 reactions and 5 genes.

1. beta-D-Galactosyl-1,4-beta-D-glucosylceramide galactohydrolase
   beta-D-Galactosyl-1,4-beta-D-glucosylceramide + H2O <=> D-Galactose + D-glucosyl-N-acylsphingosine  (cytosol)
   Genes: HMPREF9583_RS11380 or WP_002516535.1

2. beta-D-Galactosyl-1,4-beta-D-glucosylceramide galactohydrolase
   beta-D-Galactosyl-1,4-beta-D-glucosylceramide + H2O <=> beta D-Galactose + D-glucosyl-N-acylsphingosine  (cytosol)
   Genes: WP_002516535.1 or HMPREF9583_RS11380

3. Phosphatidate Phosphatase, EC 3.1.3.4
   ceramide 1-phosphate(2-) + H2O => N-acylsphingosine + phosphate  (cytosol)
   Genes: WP_032496928.1

4. Phosphatidate Phosphatase, EC 3.1.3.4
   H2O + sphingosine 1-phosphate(1-) => phosphate + sphingosine(1+)  (cytosol)
   Genes: WP_032496928.1

5. Sphingomyelin Phosphodiesterase, EC 3.1.4.12
   H2O + sphingomyelin betaine => choline phosphate(1-) + N-acylsphingosine + H+  (cytosol)
   Genes: HMPREF9583_RS06325

6. S-Adenosyl-L-Methionine:Phosphodimethylethanolamine N-Methyltransferase, EC 2.1.1.103
   Phosphodimethylethanolamine + S-Adenosyl-L-methionine <=> S-Adenosyl-L-homocysteine + choline phosphate(1-)  (cytosol)
   Genes: WP_002515085.1

7. S-Adenosyl-L-Methionine:Methylethanolamine Phosphate N-Methyltransferase, EC 2.1.1.103
   N-methylethanolaminium phosphate(1-) + S-Adenosyl-L-methionine <=> Phosphodimethylethanolamine + S-Adenosyl-L-homocysteine + 2 H+  (cytosol)
   Genes: WP_002515085.1

8. 3-Sn-Phosphatidate Phosphohydrolase Sphingolipid Metabolism, EC 3.1.3.4
   H2O + (2S,3R)-2-azaniumyl-3-hydroxyoctadecyl phosphate => phosphate + sphinganine(1+)  (cytosol)
   Genes: WP_032496928.1

Genes: HMPREF9583_RS11380, WP_002516535.1, WP_032496928.1, HMPREF9583_RS06325, WP_002515085.1